1423749.3 (emmamglass/ProbioticsAndWomensHealth): genome-scale metabolic model of Limosilactobacillus gastricus DSM 16045
File 1423749.3.sbml in the GitHub repository emmamglass/ProbioticsAndWomensHealth.

The model has 957 reactions, 1049 metabolites and 700 genes. Metabolites by compartment: cytosol 996, extracellular 53.
The model file names no subsystems; reactions are grouped by the subsystem or pathway that their identifiers have in BiGG, VMH, KEGG or MetaCyc, so a group may be only a fragment of its pathway.

Subsystems (reactions, genes):
- Reactions with no subsystem: 92, 110
- Purine metabolism: 67, 77
- Pyrimidine metabolism: 59, 45
- Exchange and demand reactions: 54, 0
- Transport: 44, 0
- Fatty acid biosynthesis: 43, 18
- Glycolysis / Gluconeogenesis: 25, 41
- Metabolism of xenobiotics by cytochrome P450: 21, 8
- Arginine and proline metabolism: 20, 22
- Cysteine and methionine metabolism: 19, 24
- Pentose phosphate pathway: 19, 21
- Galactose metabolism: 18, 20
- Starch and sucrose metabolism: 18, 23
- Valine, leucine and isoleucine biosynthesis: 17, 7
- Alanine, aspartate and glutamate metabolism: 16, 22
- Nicotinate and nicotinamide metabolism: 15, 19
- Phenylalanine, tyrosine and tryptophan biosynthesis: 15, 22
- Terpenoid backbone biosynthesis: 13, 10
- Pantothenate and CoA biosynthesis: 13, 13
- Phenylalanine metabolism: 12, 17
- Amino sugar and nucleotide sugar metabolism: 12, 12
- One carbon pool by folate: 12, 10
- Glycine, serine and threonine metabolism: 12, 13
- Vitamin B6 metabolism: 12, 8
- Lysine biosynthesis: 11, 17
- Ubiquinone and other terpenoid-quinone biosynthesis: 11, 18
- Riboflavin metabolism: 10, 16
- Histidine metabolism: 10, 13
- Valine, leucine and isoleucine degradation: 10, 4
- Pyruvate metabolism: 9, 13
- Thiamine metabolism: 9, 11
- Porphyrin and chlorophyll metabolism: 8, 13
- Fatty acid elongation: 8, 3
- Glycerophospholipid metabolism: 8, 7
- Glycerolipid metabolism: 7, 15
- Fructose and mannose metabolism: 7, 13
- Drug metabolism - other enzymes: 7, 6
- Selenocompound metabolism: 7, 23
- Benzoate degradation: 7, 12
- Peptidoglycan biosynthesis: 7, 10
- Chlorocyclohexane and chlorobenzene degradation: 7, 4
- Folate biosynthesis: 7, 4
- Glucosinolate biosynthesis: 6, 1
- Xylene degradation: 6, 3
- Glyoxylate and dicarboxylate metabolism: 5, 8
- Aminobenzoate degradation: 5, 8
- Butanoate metabolism: 5, 6
- Tryptophan metabolism: 4, 5
- Sulfur metabolism: 4, 6
- Pentose and glucuronate interconversions: 4, 5
- Drug metabolism - cytochrome P450: 4, 7
- Primary bile acid biosynthesis: 4, 1
- Glutathione metabolism: 4, 6
- Propanoate metabolism: 3, 7
- D-Glutamine and D-glutamate metabolism: 3, 4
- Fatty Acid Degradation: 3, 10
- Biotin metabolism: 3, 5
- Inositol phosphate metabolism: 3, 4
- Citrate cycle (TCA cycle): 3, 10
- D-Alanine metabolism: 3, 5
- C5-Branched dibasic acid metabolism: 3, 3
- Sphingolipid metabolism: 3, 5
- Toluene degradation: 3, 2
- Methane metabolism: 3, 3
- Tyrosine metabolism: 3, 8
- Nitrotoluene degradation: 3, 1
- Phenylpropanoid biosynthesis: 3, 3
- Butirosin and neomycin biosynthesis: 2, 4
- beta-Alanine metabolism: 2, 2
- Aminoacyl-tRNA biosynthesis: 2, 4
- Nitrogen metabolism: 2, 6
- Lipopolysaccharide biosynthesis: 2, 2
- Taurine and hypotaurine metabolism: 2, 3
- Streptomycin biosynthesis: 2, 2
- Fluorobenzoate degradation: 2, 1
- Styrene degradation: 2, 4
- Biosynthesis of type II polyketide products: 2, 2
- Naphthalene degradation: 2, 7
- Lipoic acid metabolism: 2, 3
- Carbon fixation in photosynthetic organisms: 2, 2
- Cyanoamino acid metabolism: 2, 2
- archaetidylserine and archaetidylethanolamine biosynthesis: 2, 0
- Clavulanic acid biosynthesis: 1, 1
- molybdenum cofactor biosynthesis: 1, 2
- Ascorbate and aldarate metabolism: 1, 1
- N-Glycan biosynthesis: 1, 3
- unsaturated, even numbered fatty acid beta-oxidation: 1, 1
- pyruvate fermentation to acetate and lactate I: 1, 9
- citrate lyase activation: 1, 3
- base-degraded thiamine salvage: 1, 1
- glycerol degradation V: 1, 2
- Biosynthesis of unsaturated fatty acids: 1, 3
- lactose degradation II: 1, 3
- cyanate degradation: 1, 2
- superpathway of seleno-compound metabolism: 1, 2
- Limonene and pinene degradation: 1, 2
- Caprolactam degradation: 1, 2
- trehalose degradation I (low osmolarity): 1, 2
- Phosphonate and phosphinate metabolism: 1, 2
- Chloroalkane and chloroalkene degradation: 1, 7
- Retinol metabolism: 1, 6
- Penicillin and cephalosporin biosynthesis: 1, 1
- superpathway of cytosolic glycolysis (plants), pyruvate dehydrogenase and TCA cycle: 1, 2
- acetyl-CoA fermentation to butanoate II: 1, 1
- Arachidonic acid metabolism: 1, 1
- Carbon fixation pathways in prokaryotes: 1, 2
- Biosynthesis of ansamycins: 1, 1
- Synthesis and degradation of ketone bodies: 1, 1
- Lysine degradation: 1, 1
- 4-aminophenol degradation: 1, 0
- L-lysine biosynthesis I: 1, 0
- iron reduction and absorption: 1, 0
- nitrate reduction I (denitrification): 1, 0
- nitrate reduction V (assimilatory): 1, 0
- Bisphenol degradation: 1, 0
- 1,3-propanediol biosynthesis (engineered): 1, 0
- nitrite-dependent anaerobic methane oxidation: 1, 0
- hydrogen production I: 1, 0

Biomass reaction Biomass Reaction: 0.4 Protein biosynthesis + 0.15 RNA transcription + 0.05 DNA replication + 0.05 Lipid + 0.2 Cofactor Pool + 20 H2O + 20 ATP => Biomass + 20 ADP + 20 Phosphate